Alternate Carbon Metabolism in Cupriavidus gilardii CR3
Subsystem of KBase model GCF_001281465.1, a genome-scale metabolic model of Cupriavidus gilardii CR3. It holds 5 reactions and 6 genes.
The model file names no subsystems; reactions are grouped by the subsystem or pathway that their identifiers have in BiGG, VMH, KEGG or MetaCyc, so a group may be only a fragment of its pathway.

1. Tricarballylate oxidase (rxn12500_c0)
   Ubiquinone-8 + tricarballylate <-> cis-Aconitate + Ubiquinol-8  (cytosol)
   Genes: CR3_RS19425 and CR3_RS19420

2. Glycolate oxidase (rxn08655_c0)
   Glycolate + Ubiquinone-8 <-> Glyoxalate + Ubiquinol-8  (cytosol)
   Genes: CR3_RS12255 and CR3_RS12240 and CR3_RS12250

3. Glycolate oxidase (rxn08656_c0)
   Glycolate + Menaquinone 8 -> Glyoxalate + Menaquinol 8  (cytosol)
   Genes: CR3_RS12255 and CR3_RS12240 and CR3_RS12250

4. Glycolate oxidase (rxn08657_c0)
   Glycolate + 2-Demethylmenaquinone 8 -> Glyoxalate + 2-Demethylmenaquinol 8  (cytosol)
   Genes: CR3_RS12255 and CR3_RS12240 and CR3_RS12250

5. Amylomaltase (maltohexaose) (rxn08129_c0), EC 2.4.1.25
   Maltose + Maltohexaose <-> D-Glucose + Maltoheptaose  (cytosol)
   Genes: CR3_RS22645